D-Glutamine and D-glutamate metabolism in Actinomyces oris (metagenomic species pangenome msp_0437c)
Subsystem of Gut microbiome atlas model msp_0437c, a genome-scale metabolic model of Actinomyces oris (metagenomic species pangenome msp_0437c). It holds 3 reactions.
The model file names no subsystems; reactions are grouped by the subsystem or pathway that their identifiers have in BiGG, VMH, KEGG or MetaCyc, so a group may be only a fragment of its pathway.

- L-Glutamate <-> D-Glutamate in the cytosol. L-Glutamate racemase (EC 5.1.1.3), no gene assigned.
- ATP + D-Glutamate + UDP-N-acetylmuramoyl-L-alanine -> ADP + Phosphate + H+ + UDP-N-acetylmuramoyl-L-alanyl-D-glutamate in the cytosol. UDP-N-acetylmuramoyl-L-alanine:D-glutamate ligase(ADP-forming) (EC 6.3.2.9), no gene assigned.
- ATP + L-Alanine + UDP-MurNAc -> ADP + Phosphate + H+ + UDP-N-acetylmuramoyl-L-alanine in the cytosol. UDP-N-acetylmuramate:L-alanine ligase (ADP-forming) (EC 6.3.2.8), no gene assigned.